One subsystem of ecModel_batch (SysBioChalmers/EnzymeConstrained_humanModels), a genome-scale metabolic model of Homo sapiens: 197 reactions and 91 genes.

reaction | equation | compartment | EC | gene rule | PMID
HMR_8224 | acetyl-CoA + GD3 → 9-O-acetylated-GD3 + CoA | cytosol | - | SLC33A1 | -
HMR_8226 | acetyl-CoA + GD3 → 9-O-acetylated-GD3 + CoA | Golgi apparatus | - | SLC33A1 | -
HMR_8227 | acetyl-CoA + GT3 → 9-O-acetylated-GT3 + CoA | cytosol | - | SLC33A1 | -
(arm) | ceramide pool + PC-LD pool → pmet_HMR_0735 | Golgi apparatus | - | SGMS2 or SGMS1 | -
(No1) | pmet_HMR_0735 [Golgi apparatus] + 0.00017921 prot_Q8NHU3 [extracellular] → 1,2-diacylglycerol-LD-TAG pool [Golgi apparatus] + SM pool [Golgi apparatus] | several | - | SGMS2 | -
(No2) | pmet_HMR_0735 [Golgi apparatus] + 0.00017921 prot_Q86VZ5 [extracellular] → 1,2-diacylglycerol-LD-TAG pool [Golgi apparatus] + SM pool [Golgi apparatus] | several | - | SGMS1 | -
(No1) | H+ [cytosol] + palmitoyl-CoA [cytosol] + serine [cytosol] + 0.00024155 prot_O15269 [extracellular] + 0.00024155 prot_O15270 [extracellular] + 0.00024155 prot_Q9NUV7 [extracellular] → 3-dehydrosphinganine [cytosol] + CO2 [cytosol] + CoA [cytosol] | several | - | SPTLC1 and SPTLC2 and SPTLC3 | -
(No1) | 3-dehydrosphinganine [cytosol] + H+ [cytosol] + NADPH [cytosol] + 0.00025961 prot_Q06136 [extracellular] → NADP+ [cytosol] + sphinganine [cytosol] | several | - | KDSR | -
(arm) | ATP + sphinganine → pmet_HMR_0744 | cytosol | - | SPHK2 or SPHK1 | -
(No1) | pmet_HMR_0744 [cytosol] + 0.0065053 prot_Q9NRA0 [extracellular] → ADP [cytosol] + H+ [cytosol] + sphinganine-1-phosphate [cytosol] | several | - | SPHK2 | -
(arm) | H2O + sphinganine-1-phosphate → pmet_HMR_0746 | cytosol | - | PLPP1 or LPIN2 or LPIN3 or LPIN1 | -
(No1) | pmet_HMR_0746 [cytosol] + 7.8468e-07 prot_O14494 [extracellular] → Pi [cytosol] + sphinganine [cytosol] | several | - | PLPP1 | -
(arm) | acyl-CoA-LD-SM pool + sphinganine → pmet_HMR_0750 | cytosol | - | CERS5 or CERS2 or CERS6 | -
(No1) | pmet_HMR_0750 [cytosol] + 0.0046922 prot_Q8N5B7 [extracellular] → CoA [cytosol] + dihydroceramide pool [cytosol] + H+ [cytosol] | several | - | CERS5 | -
(No1) | dihydroceramide pool [cytosol] + H+ [cytosol] + NADPH [cytosol] + O2 [cytosol] + 0.00079365 prot_O15121 [extracellular] → H2O [cytosol] + NADP+ [cytosol] + phytoceramide pool [cytosol] | several | - | DEGS1 | -
(arm) | H+ + H2O + phytoceramide pool → pmet_HMR_0716 | cytosol | - | ACER3 or ASAH1 or ASAH2 | -
(No1) | 1.6614e-07 prot_Q9NUN7 [extracellular] + pmet_HMR_0716 [cytosol] → fatty acid-LD-SM pool [cytosol] + phytosphingosine [cytosol] | several | - | ACER3 | -
(reversible) (arm) | fatty acid-LD-SM pool + sphinganine → pmet_HMR_0753_REV | cytosol | - | ACER3 or ASAH1 or ASAH2 | -
(reversible) (No1) | 1.6614e-07 prot_Q9NUN7 [extracellular] + pmet_HMR_0753_REV [cytosol] → dihydroceramide pool [cytosol] + H+ [cytosol] + H2O [cytosol] | several | - | ACER3 | -
(arm) | dihydroceramide pool + H+ + H2O → pmet_HMR_0753 | cytosol | - | ACER3 or ASAH1 or ASAH2 | -
(No1) | 1.6614e-07 prot_Q9NUN7 [extracellular] + pmet_HMR_0753 [cytosol] → fatty acid-LD-SM pool [cytosol] + sphinganine [cytosol] | several | - | ACER3 | -
(No2) | 3.0466e-05 prot_Q13510 [extracellular] + pmet_HMR_0753 [cytosol] → fatty acid-LD-SM pool [cytosol] + sphinganine [cytosol] | several | - | ASAH1 | -
(No3) | 3.0466e-05 prot_Q9NR71 [extracellular] + pmet_HMR_0753 [cytosol] → fatty acid-LD-SM pool [cytosol] + sphinganine [cytosol] | several | - | ASAH2 | -
(No1) | dihydroceramide pool [cytosol] + H+ [cytosol] + NADPH [cytosol] + O2 [cytosol] + 0.00079365 prot_O15121 [extracellular] → ceramide pool [cytosol] + 2 H2O [cytosol] + NADP+ [cytosol] | several | - | DEGS1 | -
(arm) | ceramide pool + PC-LD pool → pmet_HMR_0736 | cytosol | - | SGMS2 or SGMS1 | -
(No1) | 0.00017921 prot_Q8NHU3 [extracellular] + pmet_HMR_0736 [cytosol] → 1,2-diacylglycerol-LD-TAG pool [cytosol] + SM pool [cytosol] | several | - | SGMS2 | -
Sphingomyelin Deacylase | H2O + SM pool → sphingosylphosphorylcholine + R Total | cytosol | - | - | -
(arm) | H2O + sphingosylphosphorylcholine → pmet_HMR_8246 | cytosol | - | SMPD2 or SMPD4 or SMPD1 | -
(No1) | 6.193e-07 prot_O60906 [extracellular] + pmet_HMR_8246 [cytosol] → H+ [cytosol] + phosphocholine [cytosol] + sphingosine [cytosol] | several | - | SMPD2 | -
(arm) | ATP + sphingosine → pmet_HMR_0773 | cytosol | - | SPHK2 or SPHK1 | -
(No1) | 0.0065053 prot_Q9NRA0 [extracellular] + pmet_HMR_0773 [cytosol] → ADP [cytosol] + H+ [cytosol] + sphingosine-1-phosphate [cytosol] | several | - | SPHK2 | -
(arm) | H2O + sphingosine-1-phosphate → pmet_HMR_0775 | cytosol | - | PLPP1 or LPIN2 or LPIN3 or LPIN1 | -
(No1) | 7.8468e-07 prot_O14494 [extracellular] + pmet_HMR_0775 [cytosol] → Pi [cytosol] + sphingosine [cytosol] | several | - | PLPP1 | -
(No2) | 7.8468e-07 prot_Q92539 [extracellular] + pmet_HMR_0775 [cytosol] → Pi [cytosol] + sphingosine [cytosol] | several | - | LPIN2 | -
(No3) | 7.8468e-07 prot_Q9BQK8 [extracellular] + pmet_HMR_0775 [cytosol] → Pi [cytosol] + sphingosine [cytosol] | several | - | LPIN3 | -
(No4) | 7.8468e-07 prot_Q14693 [extracellular] + pmet_HMR_0775 [cytosol] → Pi [cytosol] + sphingosine [cytosol] | several | - | LPIN1 | -
(No1) | sphingosine-1-phosphate [cytosol] + 4.6529e-06 prot_O95470 [extracellular] → ethanolamine-phosphate [cytosol] + hexadecenal [cytosol] | several | - | SGPL1 | -
(No1) | ethanolamine-phosphate [cytosol] + hexadecanal [cytosol] + 4.6529e-06 prot_O95470 [extracellular] → sphinganine-1-phosphate [cytosol] | several | - | SGPL1 | -
HMR_0781 | H+ + hexadecenal + NADPH → hexadecanal + NADP+ | cytosol | 1.3.1.27 | - | -
(No2) | 0.0065053 prot_Q9NYA1 [extracellular] + pmet_HMR_0773 [cytosol] → ADP [cytosol] + H+ [cytosol] + sphingosine-1-phosphate [cytosol] | several | - | SPHK1 | -
(No2) | 6.193e-07 prot_Q9NXE4 [extracellular] + pmet_HMR_8246 [cytosol] → H+ [cytosol] + phosphocholine [cytosol] + sphingosine [cytosol] | several | - | SMPD4 | -
(No3) | 6.193e-07 prot_P17405 [extracellular] + pmet_HMR_8246 [cytosol] → H+ [cytosol] + phosphocholine [cytosol] + sphingosine [cytosol] | several | - | SMPD1 | -
(arm) | H2O + SM pool → pmet_HMR_0795 | cytosol | - | SMPD2 or SMPD4 or SMPD1 | -
(No1) | pmet_HMR_0795 [cytosol] + 6.193e-07 prot_O60906 [extracellular] → ceramide pool [cytosol] + H+ [cytosol] + phosphocholine [cytosol] | several | - | SMPD2 | -
(arm) | ceramide pool + CoA + H+ → pmet_HMR_0758 | cytosol | - | CERS5 or CERS2 or CERS6 | -
(No1) | 0.0046922 prot_Q8N5B7 [extracellular] + pmet_HMR_0758 [cytosol] → acyl-CoA-LD-SM pool [cytosol] + sphingosine [cytosol] | several | - | CERS5 | -
(No2) | 0.0046922 prot_Q96G23 [extracellular] + pmet_HMR_0758 [cytosol] → acyl-CoA-LD-SM pool [cytosol] + sphingosine [cytosol] | several | - | CERS2 | -
(No3) | 0.0046922 prot_Q6ZMG9 [extracellular] + pmet_HMR_0758 [cytosol] → acyl-CoA-LD-SM pool [cytosol] + sphingosine [cytosol] | several | - | CERS6 | -
(No1) | ATP [cytosol] + ceramide pool [cytosol] + 0.00029219 prot_Q8TCT0 [extracellular] → ADP [cytosol] + ceramide-1P pool [cytosol] + H+ [cytosol] | several | - | CERK | -
(arm) | ceramide-1P pool + H2O → pmet_HMR_0767 | cytosol | - | PLPP1 or LPIN2 or PLPPR2 or LPIN3 or LPIN1 or PLPP5 or PLPP4 | -
(No1) | 7.8468e-07 prot_O14494 [extracellular] + pmet_HMR_0767 [cytosol] → ceramide pool [cytosol] + Pi [cytosol] | several | - | PLPP1 | -
(No1) | ceramide pool [cytosol] + UDP-glucose [cytosol] + 0.10322 prot_Q16739 [extracellular] → glucosylceramide pool [cytosol] + H+ [cytosol] + UDP [cytosol] | several | - | UGCG | -
(arm) | glucosylceramide pool + H2O → pmet_HMR_0762 | cytosol | - | GBA2 or GBA1 | -
(No1) | pmet_HMR_0762 [cytosol] + 7.9365e-06 prot_Q9HCG7 [extracellular] → ceramide pool [cytosol] + glucose [cytosol] | several | - | GBA2 | -
(No2) | pmet_HMR_0762 [cytosol] + 7.9365e-06 prot_P04062 [extracellular] → ceramide pool [cytosol] + glucose [cytosol] | several | - | GBA1 | -
(No2) | 7.8468e-07 prot_Q92539 [extracellular] + pmet_HMR_0767 [cytosol] → ceramide pool [cytosol] + Pi [cytosol] | several | - | LPIN2 | -
(No3) | pmet_HMR_0767 [cytosol] + 7.8468e-07 prot_Q96GM1 [extracellular] → ceramide pool [cytosol] + Pi [cytosol] | several | - | PLPPR2 | -
(No4) | 7.8468e-07 prot_Q9BQK8 [extracellular] + pmet_HMR_0767 [cytosol] → ceramide pool [cytosol] + Pi [cytosol] | several | - | LPIN3 | -
(No5) | 7.8468e-07 prot_Q14693 [extracellular] + pmet_HMR_0767 [cytosol] → ceramide pool [cytosol] + Pi [cytosol] | several | - | LPIN1 | -
(No6) | pmet_HMR_0767 [cytosol] + 7.8468e-07 prot_Q8NEB5 [extracellular] → ceramide pool [cytosol] + Pi [cytosol] | several | - | PLPP5 | -
(No7) | pmet_HMR_0767 [cytosol] + 7.8468e-07 prot_Q5VZY2 [extracellular] → ceramide pool [cytosol] + Pi [cytosol] | several | - | PLPP4 | -
(No2) | pmet_HMR_0795 [cytosol] + 6.193e-07 prot_Q9NXE4 [extracellular] → ceramide pool [cytosol] + H+ [cytosol] + phosphocholine [cytosol] | several | - | SMPD4 | -
(No3) | pmet_HMR_0795 [cytosol] + 6.193e-07 prot_P17405 [extracellular] → ceramide pool [cytosol] + H+ [cytosol] + phosphocholine [cytosol] | several | - | SMPD1 | -
(No2) | 0.00017921 prot_Q86VZ5 [extracellular] + pmet_HMR_0736 [cytosol] → 1,2-diacylglycerol-LD-TAG pool [cytosol] + SM pool [cytosol] | several | - | SGMS1 | -
(No1) | dihydroceramide pool [cytosol] + NADP+ [cytosol] + 0.00079365 prot_O15121 [extracellular] → ceramide pool [cytosol] + H+ [cytosol] + NADPH [cytosol] | several | - | DEGS1 | -
(No1) | dihydroceramide pool [cytosol] + FAD [cytosol] + 0.00079365 prot_O15121 [extracellular] → ceramide pool [cytosol] + FADH2 [cytosol] | several | - | DEGS1 | -
(reversible) (No2) | 3.0466e-05 prot_Q13510 [extracellular] + pmet_HMR_0753_REV [cytosol] → dihydroceramide pool [cytosol] + H+ [cytosol] + H2O [cytosol] | several | - | ASAH1 | -
(reversible) (No3) | 3.0466e-05 prot_Q9NR71 [extracellular] + pmet_HMR_0753_REV [cytosol] → dihydroceramide pool [cytosol] + H+ [cytosol] + H2O [cytosol] | several | - | ASAH2 | -
(No2) | pmet_HMR_0716 [cytosol] + 3.0466e-05 prot_Q13510 [extracellular] → fatty acid-LD-SM pool [cytosol] + phytosphingosine [cytosol] | several | - | ASAH1 | -
(No3) | pmet_HMR_0716 [cytosol] + 3.0466e-05 prot_Q9NR71 [extracellular] → fatty acid-LD-SM pool [cytosol] + phytosphingosine [cytosol] | several | - | ASAH2 | -
(No2) | pmet_HMR_0750 [cytosol] + 0.0046922 prot_Q96G23 [extracellular] → CoA [cytosol] + dihydroceramide pool [cytosol] + H+ [cytosol] | several | - | CERS2 | -
(No3) | pmet_HMR_0750 [cytosol] + 0.0046922 prot_Q6ZMG9 [extracellular] → CoA [cytosol] + dihydroceramide pool [cytosol] + H+ [cytosol] | several | - | CERS6 | -
(No2) | pmet_HMR_0746 [cytosol] + 7.8468e-07 prot_Q92539 [extracellular] → Pi [cytosol] + sphinganine [cytosol] | several | - | LPIN2 | -
(No3) | pmet_HMR_0746 [cytosol] + 7.8468e-07 prot_Q9BQK8 [extracellular] → Pi [cytosol] + sphinganine [cytosol] | several | - | LPIN3 | -
(No4) | pmet_HMR_0746 [cytosol] + 7.8468e-07 prot_Q14693 [extracellular] → Pi [cytosol] + sphinganine [cytosol] | several | - | LPIN1 | -
(No2) | pmet_HMR_0744 [cytosol] + 0.0065053 prot_Q9NYA1 [extracellular] → ADP [cytosol] + H+ [cytosol] + sphinganine-1-phosphate [cytosol] | several | - | SPHK1 | -
(No1) | H2O + sphingosine-1-phosphate + 7.8468e-07 prot_O14494 → Pi + sphingosine | extracellular | - | PLPP1 | -
(No1) | LacCer pool [Golgi apparatus] + UDP-galactose [Golgi apparatus] + 4444.44 prot_Q9NPC4 [extracellular] → globotriaosylceramide [Golgi apparatus] + H+ [Golgi apparatus] + UDP [Golgi apparatus] | several | - | A4GALT | -
(No1) | globotriaosylceramide [Golgi apparatus] + UDP-N-acetyl-D-galactosamine [Golgi apparatus] + 0.24582 prot_O75752 [extracellular] → globoside [Golgi apparatus] + H+ [Golgi apparatus] + UDP [Golgi apparatus] | several | - | B3GALNT1 | -
(No1) | globoside [Golgi apparatus] + UDP-galactose [Golgi apparatus] + 5.4616e-08 prot_Q9Y2C3 [extracellular] → galactosylgloboside [Golgi apparatus] + H+ [Golgi apparatus] + UDP [Golgi apparatus] | several | - | B3GALT5 | -
(arm) | CMP-N-acetylneuraminate + galactosylgloboside → pmet_HMR_8155 | Golgi apparatus | - | ST3GAL1 or ST3GAL4 or ST3GAL2 | -
(No1) | 8.6806e-06 prot_Q11201 [extracellular] + pmet_HMR_8155 [Golgi apparatus] → CMP [Golgi apparatus] + H+ [Golgi apparatus] + sialyl-galactosylgloboside [Golgi apparatus] | several | - | ST3GAL1 | -
(No2) | 0.00047081 prot_Q11206 [extracellular] + pmet_HMR_8155 [Golgi apparatus] → CMP [Golgi apparatus] + H+ [Golgi apparatus] + sialyl-galactosylgloboside [Golgi apparatus] | several | - | ST3GAL4 | -
(No3) | 8.6806e-06 prot_Q16842 [extracellular] + pmet_HMR_8155 [Golgi apparatus] → CMP [Golgi apparatus] + H+ [Golgi apparatus] + sialyl-galactosylgloboside [Golgi apparatus] | several | - | ST3GAL2 | -
(No1) | globoside [Golgi apparatus] + UDP-N-acetyl-D-galactosamine [Golgi apparatus] + 8.0051e-05 prot_Q8N5D6 [extracellular] → alpha-GalNAc-globoside [Golgi apparatus] + H+ [Golgi apparatus] + UDP [Golgi apparatus] | several | - | GBGT1 | -
(No1) | LacCer pool [Golgi apparatus] + UDP-N-acetyl-D-galactosamine [Golgi apparatus] + 3.0418e-08 prot_Q00973 [extracellular] → GA2 [Golgi apparatus] + H+ [Golgi apparatus] + UDP [Golgi apparatus] | several | - | B4GALNT1 | -
(No1) | GA2 [Golgi apparatus] + UDP-galactose [Golgi apparatus] + 5.4616e-08 prot_O96024 [extracellular] → GA1 [Golgi apparatus] + H+ [Golgi apparatus] + UDP [Golgi apparatus] | several | - | B3GALT4 | -
(arm) | CMP-N-acetylneuraminate + GA1 → pmet_HMR_8167 | Golgi apparatus | - | ST3GAL1 or ST3GAL4 or ST3GAL2 | -
(No1) | 8.6806e-06 prot_Q11201 [extracellular] + pmet_HMR_8167 [Golgi apparatus] → CMP [Golgi apparatus] + GM1b [Golgi apparatus] + H+ [Golgi apparatus] | several | - | ST3GAL1 | -
(arm) | CMP-N-acetylneuraminate + GM1b → pmet_HMR_8168 | Golgi apparatus | - | ST6GALNAC4 or ST6GALNAC6 | -
(No1) | pmet_HMR_8168 [Golgi apparatus] + 0.00047081 prot_Q9H4F1 [extracellular] → CMP [Golgi apparatus] + GD1alpha [Golgi apparatus] + H+ [Golgi apparatus] | several | - | ST6GALNAC4 | -
(No2) | pmet_HMR_8168 [Golgi apparatus] + 0.00047081 prot_Q969X2 [extracellular] → CMP [Golgi apparatus] + GD1alpha [Golgi apparatus] + H+ [Golgi apparatus] | several | - | ST6GALNAC6 | -
(No2) | 0.00047081 prot_Q11206 [extracellular] + pmet_HMR_8167 [Golgi apparatus] → CMP [Golgi apparatus] + GM1b [Golgi apparatus] + H+ [Golgi apparatus] | several | - | ST3GAL4 | -
(No3) | 8.6806e-06 prot_Q16842 [extracellular] + pmet_HMR_8167 [Golgi apparatus] → CMP [Golgi apparatus] + GM1b [Golgi apparatus] + H+ [Golgi apparatus] | several | - | ST3GAL2 | -
(No1) | CMP-N-acetylneuraminate [Golgi apparatus] + GD3 [Golgi apparatus] + 0.00047081 prot_O15466 [extracellular] → CMP [Golgi apparatus] + GT3 [Golgi apparatus] + H+ [Golgi apparatus] | several | - | ST8SIA5 | -
HMR_8228 | acetyl-CoA + GT3 → 9-O-acetylated-GT3 + CoA | Golgi apparatus | - | SLC33A1 | -
(No1) | GT3 [Golgi apparatus] + UDP-N-acetyl-D-galactosamine [Golgi apparatus] + 3.0418e-08 prot_Q00973 [extracellular] → GT2 [Golgi apparatus] + H+ [Golgi apparatus] + UDP [Golgi apparatus] | several | - | B4GALNT1 | -
(No1) | CMP-N-acetylneuraminate [Golgi apparatus] + LacCer pool [Golgi apparatus] + 0.45929 prot_Q9UNP4 [extracellular] → CMP [Golgi apparatus] + GM3 [Golgi apparatus] + H+ [Golgi apparatus] | several | - | ST3GAL5 | -
(No1) | GM3 [Golgi apparatus] + UDP-N-acetyl-D-galactosamine [Golgi apparatus] + 3.0418e-08 prot_Q00973 [extracellular] → GM2 [Golgi apparatus] + UDP [Golgi apparatus] | several | - | B4GALNT1 | -
(No1) | GM2 [Golgi apparatus] + UDP-galactose [Golgi apparatus] + 5.4616e-08 prot_O96024 [extracellular] → GM1 [Golgi apparatus] + UDP [Golgi apparatus] | several | - | B3GALT4 | -
(arm) | CMP-N-acetylneuraminate + GM1 → pmet_HMR_8188 | Golgi apparatus | - | ST3GAL1 or ST3GAL4 or ST3GAL2 | -
(No1) | 8.6806e-06 prot_Q11201 [extracellular] + pmet_HMR_8188 [Golgi apparatus] → CMP [Golgi apparatus] + GD1a [Golgi apparatus] | several | - | ST3GAL1 | -
(No1) | CMP-N-acetylneuraminate [Golgi apparatus] + GD1a [Golgi apparatus] + 0.00047081 prot_Q969X2 [extracellular] → CMP [Golgi apparatus] + GT1aalpha [Golgi apparatus] + H+ [Golgi apparatus] | several | - | ST6GALNAC6 | -
(No2) | 0.00047081 prot_Q11206 [extracellular] + pmet_HMR_8188 [Golgi apparatus] → CMP [Golgi apparatus] + GD1a [Golgi apparatus] | several | - | ST3GAL4 | -
(No3) | 8.6806e-06 prot_Q16842 [extracellular] + pmet_HMR_8188 [Golgi apparatus] → CMP [Golgi apparatus] + GD1a [Golgi apparatus] | several | - | ST3GAL2 | -
(No1) | GD3 [Golgi apparatus] + UDP-N-acetyl-D-galactosamine [Golgi apparatus] + 3.0418e-08 prot_Q00973 [extracellular] → GD2 [Golgi apparatus] + H+ [Golgi apparatus] + UDP [Golgi apparatus] | several | - | B4GALNT1 | -
(No1) | GD2 [Golgi apparatus] + UDP-galactose [Golgi apparatus] + 5.4616e-08 prot_O96024 [extracellular] → GD1b [Golgi apparatus] + H+ [Golgi apparatus] + UDP [Golgi apparatus] | several | - | B3GALT4 | -
(arm) | CMP-N-acetylneuraminate + GD1b → pmet_HMR_8189 | Golgi apparatus | - | ST3GAL1 or ST3GAL4 or ST3GAL2 | -
(No1) | 8.6806e-06 prot_Q11201 [extracellular] + pmet_HMR_8189 [Golgi apparatus] → CMP [Golgi apparatus] + GT1b [Golgi apparatus] + H+ [Golgi apparatus] | several | - | ST3GAL1 | -
(No1) | CMP-N-acetylneuraminate [Golgi apparatus] + GT1b [Golgi apparatus] + 0.00047081 prot_Q969X2 [extracellular] → CMP [Golgi apparatus] + GQ1balpha [Golgi apparatus] + H+ [Golgi apparatus] | several | - | ST6GALNAC6 | -
(No2) | 0.00047081 prot_Q11206 [extracellular] + pmet_HMR_8189 [Golgi apparatus] → CMP [Golgi apparatus] + GT1b [Golgi apparatus] + H+ [Golgi apparatus] | several | - | ST3GAL4 | -
(No3) | 8.6806e-06 prot_Q16842 [extracellular] + pmet_HMR_8189 [Golgi apparatus] → CMP [Golgi apparatus] + GT1b [Golgi apparatus] + H+ [Golgi apparatus] | several | - | ST3GAL2 | -
(No1) | alpha-GalNAc-globoside [lysosome] + H+ [lysosome] + UDP [lysosome] + 1.7042e-05 prot_P17050 [extracellular] → globoside [lysosome] + UDP-N-acetyl-D-galactosamine [lysosome] | several | - | NAGA | -
(No1) | D-galactosyl-N-acylsphingosine [Golgi apparatus] + PAPS [Golgi apparatus] + 0.0002572 prot_Q99999 [extracellular] → H+ [Golgi apparatus] + PAP [Golgi apparatus] + sulfatide galactocerebroside [Golgi apparatus] | several | - | GAL3ST1 | -
(No1) | H2O [lysosome] + sulfatide galactocerebroside [lysosome] + 1.6534e-05 prot_P15289 [extracellular] → D-galactosyl-N-acylsphingosine [lysosome] + H+ [lysosome] + sulfate [lysosome] | several | - | ARSA | -
(No1) | ceramide pool [lysosome] + H+ [lysosome] + H2O [lysosome] + 3.0466e-05 prot_Q13510 [extracellular] → fatty acid-LD-TG1 pool [lysosome] + sphingosine [lysosome] | several | - | ASAH1 | -
(No1) | digalactosylceramide [Golgi apparatus] + PAPS [Golgi apparatus] + 0.0002572 prot_Q99999 [extracellular] → digalactosylceramidesulfate [Golgi apparatus] + H+ [Golgi apparatus] + PAP [Golgi apparatus] | several | - | GAL3ST1 | -
(No1) | digalactosylceramide [lysosome] + H2O [lysosome] + 2.7778e-11 prot_P06280 [extracellular] → D-galactosyl-N-acylsphingosine [lysosome] + galactose [lysosome] | several | - | GLA | -
(No1) | H2O [endoplasmic reticulum] + sphinganine-1-phosphate [endoplasmic reticulum] + 2.8607e-07 prot_Q9BX95 [extracellular] → Pi [endoplasmic reticulum] + sphinganine [endoplasmic reticulum] | several | - | SGPP1 | -
(No1) | H2O [endoplasmic reticulum] + sphingosine-1-phosphate [endoplasmic reticulum] + 2.8607e-07 prot_Q9BX95 [extracellular] → Pi [endoplasmic reticulum] + sphingosine [endoplasmic reticulum] | several | - | SGPP1 | -
(No1) | H2O [endoplasmic reticulum] + sphingosine-1-phosphate [endoplasmic reticulum] + 4.6529e-06 prot_O95470 [extracellular] → ethanolamine-phosphate [endoplasmic reticulum] + H+ [endoplasmic reticulum] + palmitate [endoplasmic reticulum] | several | - | SGPL1 | -
(No1) | ceramide pool [endoplasmic reticulum] + UDP-glucose [endoplasmic reticulum] + 0.10322 prot_Q16739 [extracellular] → glucosylceramide pool [endoplasmic reticulum] + H+ [endoplasmic reticulum] + UDP [endoplasmic reticulum] | several | - | UGCG | -
(arm) | glucosylceramide pool + UDP-galactose → pmet_HMR_0765 | endoplasmic reticulum | - | GLT8D1 or B4GALT7 or PIGV or PIGB or POMGNT1 or B4GALT1 or UGGT2 or GALNT7 or B4GALT2 or B4GALT6 or PIGZ or B4GALT4 or STT3A or UGGT1 or PIGM or OGT or B4GALT5 or B4GALT3 or B3GALNT2 or POGLUT1 or STT3B or MGAT5B or B3GNT2 or POFUT3 or QTGAL or B3GNT4 or B3GNT5 or B4GALNT4 or B3GALT5 or B3GLCT or FUT4 or POFUT4 or B3GNT9 | -
(No1) | pmet_HMR_0765 [endoplasmic reticulum] + 5.4616e-08 prot_Q68CQ7 [extracellular] → H+ [endoplasmic reticulum] + LacCer pool [endoplasmic reticulum] + UDP [endoplasmic reticulum] | several | - | GLT8D1 | -
(No2) | pmet_HMR_0765 [endoplasmic reticulum] + 5.4616e-08 prot_Q9UBV7 [extracellular] → H+ [endoplasmic reticulum] + LacCer pool [endoplasmic reticulum] + UDP [endoplasmic reticulum] | several | - | B4GALT7 | -
(No3) | pmet_HMR_0765 [endoplasmic reticulum] + 5.4616e-08 prot_Q9NUD9 [extracellular] → H+ [endoplasmic reticulum] + LacCer pool [endoplasmic reticulum] + UDP [endoplasmic reticulum] | several | - | PIGV | -
(No4) | pmet_HMR_0765 [endoplasmic reticulum] + 5.4616e-08 prot_Q92521 [extracellular] → H+ [endoplasmic reticulum] + LacCer pool [endoplasmic reticulum] + UDP [endoplasmic reticulum] | several | - | PIGB | -
(No5) | pmet_HMR_0765 [endoplasmic reticulum] + 5.4616e-08 prot_Q8WZA1 [extracellular] → H+ [endoplasmic reticulum] + LacCer pool [endoplasmic reticulum] + UDP [endoplasmic reticulum] | several | - | POMGNT1 | -
(No6) | 5.4616e-08 prot_P15291 [extracellular] + pmet_HMR_0765 [endoplasmic reticulum] → H+ [endoplasmic reticulum] + LacCer pool [endoplasmic reticulum] + UDP [endoplasmic reticulum] | several | - | B4GALT1 | -
(No7) | pmet_HMR_0765 [endoplasmic reticulum] + 5.4616e-08 prot_Q9NYU1 [extracellular] → H+ [endoplasmic reticulum] + LacCer pool [endoplasmic reticulum] + UDP [endoplasmic reticulum] | several | - | UGGT2 | -
(No8) | 5.4616e-08 prot_Q86SF2 [extracellular] + pmet_HMR_0765 [endoplasmic reticulum] → H+ [endoplasmic reticulum] + LacCer pool [endoplasmic reticulum] + UDP [endoplasmic reticulum] | several | - | GALNT7 | -
(No9) | 5.4616e-08 prot_O60909 [extracellular] + pmet_HMR_0765 [endoplasmic reticulum] → H+ [endoplasmic reticulum] + LacCer pool [endoplasmic reticulum] + UDP [endoplasmic reticulum] | several | - | B4GALT2 | -
(No10) | pmet_HMR_0765 [endoplasmic reticulum] + 5.4616e-08 prot_Q9UBX8 [extracellular] → H+ [endoplasmic reticulum] + LacCer pool [endoplasmic reticulum] + UDP [endoplasmic reticulum] | several | - | B4GALT6 | -
(No11) | pmet_HMR_0765 [endoplasmic reticulum] + 5.4616e-08 prot_Q86VD9 [extracellular] → H+ [endoplasmic reticulum] + LacCer pool [endoplasmic reticulum] + UDP [endoplasmic reticulum] | several | - | PIGZ | -
(No12) | pmet_HMR_0765 [endoplasmic reticulum] + 7.716e-05 prot_O60513 [extracellular] → H+ [endoplasmic reticulum] + LacCer pool [endoplasmic reticulum] + UDP [endoplasmic reticulum] | several | - | B4GALT4 | -
(No13) | 0.024172 prot_P46977 [extracellular] + pmet_HMR_0765 [endoplasmic reticulum] → H+ [endoplasmic reticulum] + LacCer pool [endoplasmic reticulum] + UDP [endoplasmic reticulum] | several | - | STT3A | -
(No14) | pmet_HMR_0765 [endoplasmic reticulum] + 5.4616e-08 prot_Q9NYU2 [extracellular] → H+ [endoplasmic reticulum] + LacCer pool [endoplasmic reticulum] + UDP [endoplasmic reticulum] | several | - | UGGT1 | -
(No15) | pmet_HMR_0765 [endoplasmic reticulum] + 5.4616e-08 prot_Q9H3S5 [extracellular] → H+ [endoplasmic reticulum] + LacCer pool [endoplasmic reticulum] + UDP [endoplasmic reticulum] | several | - | PIGM | -
(No16) | pmet_HMR_0765 [endoplasmic reticulum] + 0.00011201 prot_O15294 [extracellular] → H+ [endoplasmic reticulum] + LacCer pool [endoplasmic reticulum] + UDP [endoplasmic reticulum] | several | - | OGT | -
(No17) | 5.4616e-08 prot_O43286 [extracellular] + pmet_HMR_0765 [endoplasmic reticulum] → H+ [endoplasmic reticulum] + LacCer pool [endoplasmic reticulum] + UDP [endoplasmic reticulum] | several | - | B4GALT5 | -
(No18) | 5.4616e-08 prot_O60512 [extracellular] + pmet_HMR_0765 [endoplasmic reticulum] → H+ [endoplasmic reticulum] + LacCer pool [endoplasmic reticulum] + UDP [endoplasmic reticulum] | several | - | B4GALT3 | -
(No19) | pmet_HMR_0765 [endoplasmic reticulum] + 5.4616e-08 prot_Q8NCR0 [extracellular] → H+ [endoplasmic reticulum] + LacCer pool [endoplasmic reticulum] + UDP [endoplasmic reticulum] | several | - | B3GALNT2 | -
(No20) | pmet_HMR_0765 [endoplasmic reticulum] + 0.0076523 prot_Q8NBL1 [extracellular] → H+ [endoplasmic reticulum] + LacCer pool [endoplasmic reticulum] + UDP [endoplasmic reticulum] | several | - | POGLUT1 | -
(No21) | 0.024172 prot_Q8TCJ2 [extracellular] + pmet_HMR_0765 [endoplasmic reticulum] → H+ [endoplasmic reticulum] + LacCer pool [endoplasmic reticulum] + UDP [endoplasmic reticulum] | several | - | STT3B | -
(No22) | pmet_HMR_0765 [endoplasmic reticulum] + 1.3774e-06 prot_Q3V5L5 [extracellular] → H+ [endoplasmic reticulum] + LacCer pool [endoplasmic reticulum] + UDP [endoplasmic reticulum] | several | - | MGAT5B | -
(No23) | pmet_HMR_0765 [endoplasmic reticulum] + 0.0015694 prot_Q9NY97 [extracellular] → H+ [endoplasmic reticulum] + LacCer pool [endoplasmic reticulum] + UDP [endoplasmic reticulum] | several | - | B3GNT2 | -
(No24) | pmet_HMR_0765 [endoplasmic reticulum] + 5.4616e-08 prot_Q6P4F1 [extracellular] → H+ [endoplasmic reticulum] + LacCer pool [endoplasmic reticulum] + UDP [endoplasmic reticulum] | several | - | POFUT3 | -
(No25) | pmet_HMR_0765 [endoplasmic reticulum] + 5.4616e-08 prot_Q67FW5 [extracellular] → H+ [endoplasmic reticulum] + LacCer pool [endoplasmic reticulum] + UDP [endoplasmic reticulum] | several | - | QTGAL | -
(No26) | pmet_HMR_0765 [endoplasmic reticulum] + 0.0015694 prot_Q9C0J1 [extracellular] → H+ [endoplasmic reticulum] + LacCer pool [endoplasmic reticulum] + UDP [endoplasmic reticulum] | several | - | B3GNT4 | -
(No27) | pmet_HMR_0765 [endoplasmic reticulum] + 5.4616e-08 prot_Q9BYG0 [extracellular] → H+ [endoplasmic reticulum] + LacCer pool [endoplasmic reticulum] + UDP [endoplasmic reticulum] | several | - | B3GNT5 | -
(No28) | pmet_HMR_0765 [endoplasmic reticulum] + 5.4616e-08 prot_Q76KP1 [extracellular] → H+ [endoplasmic reticulum] + LacCer pool [endoplasmic reticulum] + UDP [endoplasmic reticulum] | several | - | B4GALNT4 | -
(No29) | pmet_HMR_0765 [endoplasmic reticulum] + 5.4616e-08 prot_Q9Y2C3 [extracellular] → H+ [endoplasmic reticulum] + LacCer pool [endoplasmic reticulum] + UDP [endoplasmic reticulum] | several | - | B3GALT5 | -
(No30) | pmet_HMR_0765 [endoplasmic reticulum] + 5.4616e-08 prot_Q6Y288 [extracellular] → H+ [endoplasmic reticulum] + LacCer pool [endoplasmic reticulum] + UDP [endoplasmic reticulum] | several | - | B3GLCT | -
(No31) | pmet_HMR_0765 [endoplasmic reticulum] + 5.4616e-08 prot_P22083 [extracellular] → H+ [endoplasmic reticulum] + LacCer pool [endoplasmic reticulum] + UDP [endoplasmic reticulum] | several | - | FUT4 | -
(No32) | pmet_HMR_0765 [endoplasmic reticulum] + 5.4616e-08 prot_Q495W5 [extracellular] → H+ [endoplasmic reticulum] + LacCer pool [endoplasmic reticulum] + UDP [endoplasmic reticulum] | several | - | POFUT4 | -
(No33) | pmet_HMR_0765 [endoplasmic reticulum] + 5.4616e-08 prot_Q6UX72 [extracellular] → H+ [endoplasmic reticulum] + LacCer pool [endoplasmic reticulum] + UDP [endoplasmic reticulum] | several | - | B3GNT9 | -
N-Acylsphingosine Amidohydrolase (No1) | ceramide pool [lysosome] + H2O [lysosome] + 3.0466e-05 prot_Q13510 [extracellular] → sphingosine [lysosome] + R Total [lysosome] | several | - | ASAH1 | -
Beta-1, 4 N-Acetylgalactosaminyltransferase (No1) | UDP-N-acetyl-D-galactosamine [Golgi apparatus] + Galactosyl Glucosyl Ceramide [Golgi apparatus] + 3.0418e-08 prot_Q00973 [extracellular] → GA2 [Golgi apparatus] + H+ [Golgi apparatus] + UDP [Golgi apparatus] | several | - | B4GALNT1 | -
Alkaline Ceramidase 1 (Acer1) Or Alkaline Ceramidase 3 (Acer3) (No1) | ceramide pool [endoplasmic reticulum] + H2O [endoplasmic reticulum] + 1.6614e-07 prot_Q9NUN7 [extracellular] → sphingosine [endoplasmic reticulum] + R Total [endoplasmic reticulum] | several | - | ACER3 | -
Alkaline Ceramidase 2 (Acer2) Or Alkaline Ceramidase 3 (Acer3) (No1) | H2O [Golgi apparatus] + dihydroceramide pool [Golgi apparatus] + 1.6614e-07 prot_Q9NUN7 [extracellular] → R Total [Golgi apparatus] + sphinganine [Golgi apparatus] | several | - | ACER3 | -
Beta-Galactosidase, Lysosomal (arm) | H2O + Ganglioside Gm1 → pmet_BGAL1l | lysosome | - | CTSA or GALNS or GLB1 or GM2A or PSAP or NEU1 | -
Beta-Galactosidase, Lysosomal (No1) | 1.5632e-07 prot_P10619 [extracellular] + pmet_BGAL1l [lysosome] → galactose [lysosome] + N-Acetyl-Beta-D-Galactosaminyl-(1->4)-[Alpha-N-Acetylneuraminosyl-(2->3)]-Beta-D-Galactosyl-Beta-D-Glucosyl-(1<->1)-Ceramide Anion [lysosome] | several | - | CTSA | -
Hexosaminidase A, Lysosomal (No1) | H2O [lysosome] + N-Acetyl-Beta-D-Galactosaminyl-(1->4)-[Alpha-N-Acetylneuraminosyl-(2->3)]-Beta-D-Galactosyl-Beta-D-Glucosyl-(1<->1)-Ceramide Anion [lysosome] + 2.0032e-07 prot_P07686 [extracellular] + 2.0032e-07 prot_P06865 [extracellular] + 2.0032e-07 prot_P17900 [extracellular] → GM3 [lysosome] + N-acetylgalactosamine [lysosome] | several | - | HEXB and GM2A and HEXA | -
Sialidase, Lysosomal (Neu1) (No1) | GM3 [lysosome] + H2O [lysosome] + 1.5632e-07 prot_P16278 [extracellular] + 1.5632e-07 prot_P10619 [extracellular] + 1.5632e-07 prot_Q99519 [extracellular] + 1.5632e-07 prot_P34059 [extracellular] → N-acetylneuraminate [lysosome] + Galactosyl Glucosyl Ceramide [lysosome] | several | - | CTSA and GALNS and GLB1 and NEU1 | -
Beta-Galactosidase, Lysosomal (No2) | 5.1824e-05 prot_P34059 [extracellular] + pmet_BGAL1l [lysosome] → galactose [lysosome] + N-Acetyl-Beta-D-Galactosaminyl-(1->4)-[Alpha-N-Acetylneuraminosyl-(2->3)]-Beta-D-Galactosyl-Beta-D-Glucosyl-(1<->1)-Ceramide Anion [lysosome] | several | - | GALNS | -
Beta-Galactosidase, Lysosomal (No3) | 1.9069e-06 prot_P16278 [extracellular] + pmet_BGAL1l [lysosome] → galactose [lysosome] + N-Acetyl-Beta-D-Galactosaminyl-(1->4)-[Alpha-N-Acetylneuraminosyl-(2->3)]-Beta-D-Galactosyl-Beta-D-Glucosyl-(1<->1)-Ceramide Anion [lysosome] | several | - | GLB1 | -
Beta-Galactosidase, Lysosomal (No4) | pmet_BGAL1l [lysosome] + 1.5632e-07 prot_P17900 [extracellular] → galactose [lysosome] + N-Acetyl-Beta-D-Galactosaminyl-(1->4)-[Alpha-N-Acetylneuraminosyl-(2->3)]-Beta-D-Galactosyl-Beta-D-Glucosyl-(1<->1)-Ceramide Anion [lysosome] | several | - | GM2A | -
Beta-Galactosidase, Lysosomal (No5) | pmet_BGAL1l [lysosome] + 1.5632e-07 prot_P07602 [extracellular] → galactose [lysosome] + N-Acetyl-Beta-D-Galactosaminyl-(1->4)-[Alpha-N-Acetylneuraminosyl-(2->3)]-Beta-D-Galactosyl-Beta-D-Glucosyl-(1<->1)-Ceramide Anion [lysosome] | several | - | PSAP | -
Beta-Galactosidase, Lysosomal (No6) | 1.2077e-05 prot_Q99519 [extracellular] + pmet_BGAL1l [lysosome] → galactose [lysosome] + N-Acetyl-Beta-D-Galactosaminyl-(1->4)-[Alpha-N-Acetylneuraminosyl-(2->3)]-Beta-D-Galactosyl-Beta-D-Glucosyl-(1<->1)-Ceramide Anion [lysosome] | several | - | NEU1 | -
Beta-Galactosidase, Lysosomal (arm) | H2O + GA1 → pmet_BGAL2l | lysosome | - | CTSA or GALNS or GLB1 or GM2A or PSAP or NEU1 | -
Beta-Galactosidase, Lysosomal (No1) | 1.5632e-07 prot_P10619 [extracellular] + pmet_BGAL2l [lysosome] → galactose [lysosome] + GA2 [lysosome] | several | - | CTSA | -
Hexosaminidase A;Lysosomal Or Hexosaminidase B;Lysosomal (arm) | H2O + GA2 → pmet_HEXAHBl | lysosome | - | (HEXB and GM2A and HEXA) or (HEXB and GM2A) | -
Hexosaminidase A;Lysosomal Or Hexosaminidase B;Lysosomal (No1) | 2.0032e-07 prot_P07686 [extracellular] + 2.0032e-07 prot_P06865 [extracellular] + 2.0032e-07 prot_P17900 [extracellular] + pmet_HEXAHBl [lysosome] → N-acetylgalactosamine [lysosome] + Galactosyl Glucosyl Ceramide [lysosome] | several | - | HEXB and GM2A and HEXA | -
Hexosaminidase A;Lysosomal Or Hexosaminidase B;Lysosomal (No2) | 2.0032e-07 prot_P07686 [extracellular] + 2.0032e-07 prot_P17900 [extracellular] + pmet_HEXAHBl [lysosome] → N-acetylgalactosamine [lysosome] + Galactosyl Glucosyl Ceramide [lysosome] | several | - | HEXB and GM2A | -
Beta-Galactosidase, Lysosomal (No2) | 5.1824e-05 prot_P34059 [extracellular] + pmet_BGAL2l [lysosome] → galactose [lysosome] + GA2 [lysosome] | several | - | GALNS | -
Beta-Galactosidase, Lysosomal (No3) | 1.9069e-06 prot_P16278 [extracellular] + pmet_BGAL2l [lysosome] → galactose [lysosome] + GA2 [lysosome] | several | - | GLB1 | -
Beta-Galactosidase, Lysosomal (No4) | 1.5632e-07 prot_P17900 [extracellular] + pmet_BGAL2l [lysosome] → galactose [lysosome] + GA2 [lysosome] | several | - | GM2A | -
Beta-Galactosidase, Lysosomal (No5) | 1.5632e-07 prot_P07602 [extracellular] + pmet_BGAL2l [lysosome] → galactose [lysosome] + GA2 [lysosome] | several | - | PSAP | -
Beta-Galactosidase, Lysosomal (No6) | 1.2077e-05 prot_Q99519 [extracellular] + pmet_BGAL2l [lysosome] → galactose [lysosome] + GA2 [lysosome] | several | - | NEU1 | -
Beta-Galactosidase, Lysosomal (No1) | H2O [lysosome] + GD1b [lysosome] + 1.9069e-06 prot_P16278 [extracellular] → galactose [lysosome] + GD2 [lysosome] | several | - | GLB1 | -
Hexosaminidase A, Lysosomal (No1) | H2O [lysosome] + GD2 [lysosome] + 2.0032e-07 prot_P07686 [extracellular] + 2.0032e-07 prot_P06865 [extracellular] → N-acetylgalactosamine [lysosome] + GD3 [lysosome] | several | - | HEXB and HEXA | -
Alpha-Galactosidase, Lysosomal (No1) | globotriaosylceramide [lysosome] + H2O [lysosome] + 2.7778e-11 prot_P06280 [extracellular] + 2.7778e-11 prot_P07602 [extracellular] → galactose [lysosome] + Galactosyl Glucosyl Ceramide [lysosome] | several | - | GLA and PSAP | -
Sialidase, Plasma Membrane (Neu3) (No1) | H2O + GD1a + 1.2077e-05 prot_Q9UQ49 → N-acetylneuraminate + Ganglioside Gm1 | extracellular | - | NEU3 | -
Sialidase, Plasma Membrane (Neu3) (No1) | H2O + GD3 + 1.2077e-05 prot_Q9UQ49 → N-acetylneuraminate + GM3 | extracellular | - | NEU3 | -
Sialidase, Plasma Membrane (Neu3) (No1) | H2O + GM3 + 1.2077e-05 prot_Q9UQ49 → N-acetylneuraminate + Galactosyl Glucosyl Ceramide | extracellular | - | NEU3 | -
Beta-Galactosidase, Plasma Membrane (No1) | H2O + Galactosyl Glucosyl Ceramide + 1.9069e-06 prot_P16278 → galactose + glucosylceramide pool | extracellular | - | GLB1 | -
(arm) | galactose + glucosylceramide pool → pmet_HMR_0766 | extracellular | - | GLB1L or GLB1 | -
(No1) | pmet_HMR_0766 + 6.2704e-07 prot_Q6UWU2 → H2O + LacCer pool | extracellular | - | GLB1L | -
(No2) | 1.9069e-06 prot_P16278 + pmet_HMR_0766 → H2O + LacCer pool | extracellular | - | GLB1 | -
Beta-Glucosidase, Plasma Membrane (Gba2) (No1) | glucosylceramide pool + H2O + 7.9365e-06 prot_Q9HCG7 → glucose + ceramide pool | extracellular | - | GBA2 | -
Sphingomyelin Synthase 2 (No1) | PC-LD pool + ceramide pool + 0.00017921 prot_Q8NHU3 → 1,2-diacylglycerol-LD-TAG pool + SM pool | extracellular | - | SGMS2 | -
Sialidase, Plasma Membrane (Neu3) (No1) | GQ1b + H2O + 1.2077e-05 prot_Q9UQ49 → N-acetylneuraminate + GT1b | extracellular | - | NEU3 | -
Sialidase, Plasma Membrane (Neu3) (No1) | H2O + GT1b + 1.2077e-05 prot_Q9UQ49 → N-acetylneuraminate + GD1b | extracellular | - | NEU3 | -
Sialidase, Plasma Membrane (Neu3) (No1) | H2O + GD1b + 1.2077e-05 prot_Q9UQ49 → N-acetylneuraminate + Ganglioside Gm1 | extracellular | - | NEU3 | -
Sialidase, Plasma Membrane (Neu3) (No1) | H2O + GD2 + 1.2077e-05 prot_Q9UQ49 → N-acetylneuraminate + N-Acetyl-Beta-D-Galactosaminyl-(1->4)-[Alpha-N-Acetylneuraminosyl-(2->3)]-Beta-D-Galactosyl-Beta-D-Glucosyl-(1<->1)-Ceramide Anion | extracellular | - | NEU3 | -
Hexosaminidase A, Plasma Membrane (No1) | H2O + N-Acetyl-Beta-D-Galactosaminyl-(1->4)-[Alpha-N-Acetylneuraminosyl-(2->3)]-Beta-D-Galactosyl-Beta-D-Glucosyl-(1<->1)-Ceramide Anion + 2.0032e-07 prot_P07686 + 2.0032e-07 prot_P06865 + 2.0032e-07 prot_P17900 → N-acetylgalactosamine + GM3 | extracellular | - | HEXB and GM2A and HEXA | -
Sialidase, Plasma Membrane (Neu3) (No1) | H2O + GM1b + 1.2077e-05 prot_Q9UQ49 → N-acetylneuraminate + GA1 | extracellular | - | NEU3 | -

Subsystem: Sphingolipid metabolism